Gut microbiome atlas model msp_0963c: Reactions with no subsystem (part 1 of 3)
Organism: Campylobacter hominis (metagenomic species pangenome msp_0963c)
463 reactions.

1. Ferrocytochrome-c:hydrogen-peroxide oxidoreductase, EC 1.11.1.5
   H2O2 + 2 H+ + 2 Cytochrome c2+ => 2 H2O + 2 Cytochrome c3+  (cytosol)

2. Raffinose:raffinose alpha-D-galactosyltransferase, EC 2.4.1.166
   2 Melitose <=> Sucrose + 1F-alpha-D-Galactosylraffinose  (cytosol)

3. Triphosphate phosphohydrolase, EC 3.6.1.25, 3.6.1.1
   Phosphate + PPi => H2O + Triphosphate  (cytosol)

4. ATP:polyphosphate phosphotransferase, EC 2.7.4.1
   ADP + H+ + Triphosphate => ATP + PPi  (cytosol)

5. adenylate kinase (Inorganic triphosphate), EC 2.7.4.3
   AMP + H+ + Triphosphate <=> ADP + PPi  (cytosol)

6. (S)-Lactate adenylohydrolase, EC 3.6.1.29
   H2O + P1,P2-Bis(5'-adenosyl) triphosphate <=> ADP + AMP  (cytosol)

7. Adenosine 3',5'-bisphosphate 3'(2')-phosphohydrolase, EC 3.1.3.7
   H2O + Adenosine 3-5-bisphosphate => Phosphate + AMP + H+  (cytosol)

8. (S)-Malate:oxygen oxidoreductase, EC 1.1.3.3
   O2 + L-Malate => H2O2 + Oxaloacetate  (cytosol)

9. D-Glucose-6-phosphate ketol-isomerase, EC 5.3.1.9
   D-glucose-6-phosphate <=> D-fructose-6-phosphate  (cytosol)

10. Pyrophosphate:D-fructose-6-phosphate 1-phosphotransferase, EC 2.7.1.90
   PPi + D-fructose-6-phosphate => Phosphate + H+ + D-fructose-1,6-bisphosphate  (cytosol)

11. CTP:D-fructose-6-phosphate 1-phosphotransferase, EC 2.7.1.11
   CTP + D-fructose-6-phosphate => CDP + D-fructose-1,6-bisphosphate  (cytosol)

12. CTP:pyruvate O2-phosphotransferase, EC 2.7.1.40
   Phosphoenolpyruvate + CDP => Pyruvate + CTP  (cytosol)

13. pyruvate:[dihydrolipoyllysine-residue, EC 1.2.4.1
   Pyruvate + H+ + Lipoamide => CO2 + S-Acetyldihydrolipoamide  (cytosol)

14. L-2,4-Diaminobutanoate:pyruvate aminotransferase, EC 2.6.1.46
   Pyruvate + L-2,4-Diaminobutyrate <=> L-Alanine + L-Aspartate4-semialdehyde  (cytosol)

15. N-Acetylmuramoyl-Ala amidohydrolase, EC 3.5.1.28
   H2O + N-Acetylmuramoyl-Ala <=> L-Alanine + N-Acetyl-D-muramoate  (cytosol)

16. N-Acetylmuramoyl-Ala amidohydrolase, EC 3.5.1.28
   H2O + N-Acetylmuramoyl-Ala <=> L-Alanine + N-Acetylmuramate  (cytosol)

17. Biomass_Bacteria
   54.613 H2O + 59.98 ATP + 0.001787 NAD + 4.5e-05 NADH + 0.000335 NADPH + 0.000112 NADP + 0.000168 CoA + 0.01128 NH3 + 0.000223 FAD + 0.000223 Pyridoxal phosphate + 0.000223 S-Adenosyl-L-methionine + 0.000279 Acetyl-CoA + 0.2557 L-Glutamate + 0.000223 Heme + 0.003008 Mn2+ + 0.5953 Glycine + 0.003008 Zn2+ + 0.4991 L-Alanine + 0.2091 GTP + 0.3334 L-Lysine + 0.2342 L-Aspartate + 0.000223 GSH + 0.00376 Sulfate + 0.2874 L-Arginine + 0.1298 CTP + 0.2557 L-Glutamine + 0.2097 L-Serine + 0.000223 TPP + 0.003008 Cu2+ + 0.1493 L-Methionine + 0.1401 UTP + 0.004512 Ca2+ + 0.05523 L-Tryptophan + 0.18 L-Phenylalanine + 0.134 L-Tyrosine + 3.1e-05 Malonyl-CoA + 9.8e-05 Succinyl-CoA + 0.08899 L-Cysteine + 0.000223 Tetrahydrofolate + 0.004512 Cl- + 0.4378 L-Leucine + 0.02481 dATP + 0.03327 Putrescine + 0.0921 L-Histidine + 0.000223 5-10-Methylenetetrahydrofolate + 0.2148 L-Proline + 0.2342 L-Asparagine + 0.003008 Co2+ + 0.4119 L-Valine + 0.2465 L-Threonine + 0.000223 10-Formyltetrahydrofolate + 0.000223 Chorismate + 0.000223 Riboflavin + 0.02561 dGTP + 0.007519 Mg + 0.006744 Spermidine + 0.2823 L-Isoleucine + 0.000223 5-Methyltetrahydrofolate + 0.02561 dCTP + 0.02481 TTP + 0.000223 Siroheme + 5.5e-05 Bactoprenyl diphosphate + 0.006767 Fe2+ + 0.006767 fe3 + 0.001345 two linked disacharide tripeptide murein units (uncrosslinked, middle of chain) + 0.000605 two disacharide linked murein units, tripeptide crosslinked tetrapeptide (A2pm->D-ala) (middle of chain) + 0.005381 two linked disacharide tetrapeptide murein units (uncrosslinked, middle of chain) + 0.005448 two disacharide linked murein units, tetrapeptide corsslinked tetrapeptide (A2pm->D-ala) (middle of chain) + 0.000673 three disacharide linked murein units (tetrapeptide crosslinked tetrapeptide (A2pm->D-ala) & tetrapeptide corsslinked tetrapeptide (A2pm->D-ala)) (middle of chain) => 59.81 ADP + 58.8062 Phosphate + 0.7498 PPi + 59.81 H+ + Biomass  (cytosol)

18. 2-Acetolactate pyruvate-lyase (carboxylating), EC 2.2.1.6
   TPP + ALCTT <=> Pyruvate + 2-Hydroxyethyl-ThPP  (cytosol)

19. rxn05938, EC 1.2.7.1
   CoA + Pyruvate + Oxidizedferredoxin => CO2 + Acetyl-CoA + H+ + Reducedferredoxin  (cytosol)

20. Acetyl-CoA:carbon-dioxide ligase (ADP-forming), EC 6.4.1.2
   Acetyl-CoA + Carboxybiotin-carboxyl-carrier protein => Malonyl-CoA + Holo-[carboxylase]  (cytosol)

21. biotin-carboxyl-carrier-protein:carbon-dioxide ligase (ADP-forming), EC 6.3.4.14
   ATP + H2CO3 + Holo-[carboxylase] <=> ADP + Phosphate + H+ + Carboxybiotin-carboxyl-carrier protein  (cytosol)

22. Enoyl-CoA hydratase/aldolase
   H2O + 4-Coumaroyl-CoA <=> Acetyl-CoA + p-Hydroxybenzaldehyde  (cytosol)

23. 4-hydroxybenzoyl-CoA formation
   H2O + NAD + CoA + 4-Coumaroyl-CoA <=> NADH + Acetyl-CoA + H+ + 4-hydroxybenoyl-CoA  (cytosol)

24. 4-hydroxybenzoate formation
   H2O + 4-hydroxybenoyl-CoA <=> CoA + H+ + 4-Hydroxybenzoate  (cytosol)

25. 4-hydroxy-benzyl-alcohol dehydrogenase
   NAD + 4-Hydroxy-benzylalcohol <=> NADH + H+ + p-Hydroxybenzaldehyde  (cytosol)

26. L-Glutamate:ferredoxin oxidoreductase (transaminating), EC 1.4.7.1
   2 L-Glutamate + Oxidizedferredoxin <=> 2-Oxoglutarate + L-Glutamine + 2 H+ + Reducedferredoxin  (cytosol)

27. 4-Hydroxy-L-glutamate:2-oxoglutarate aminotransferase, EC 2.6.1.23, 2.6.1.1
   2-Oxoglutarate + 4-Hydroxy-L-glutamate <=> L-Glutamate + 4-Hydroxy-2-oxoglutarate  (cytosol)

28. 10-Formyltetrahydrofolate:L-glutamate ligase (ADP-forming), EC 6.3.2.12, 6.3.2.17
   ATP + L-Glutamate + 10-Formyltetrahydrofolate => ADP + Phosphate + H+ + 10-Formyl-THF-L-glutamate  (cytosol)

29. 10-Formyltetrahydrofolyl L-glutamate:L-glutamate gamma-ligase, EC 6.3.2.17
   ATP + L-Glutamate + 10-Formyl-THF-L-glutamate => ADP + Phosphate + H+ + 10-Formyl-THF-polyglutamate  (cytosol)

30. glutamate synthase (F420)
   2-Oxoglutarate + L-Glutamine + coenzyme ferredoxin 420-2 (reduced) <=> 2 L-Glutamate + coenzyme ferredoxin 420-2 (oxidized)  (cytosol)

31. D-Lysine:2-oxoglutarate aminotransferase, EC 2.6.1.21
   2-Oxoglutarate + D-Lysine <=> L-Glutamate + 2-Oxo-6-aminocaproate  (cytosol)

32. isopentenyl diphosphate isomerase (type3)
   NADPH + H+ + Isopentenyldiphosphate + coenzyme ferredoxin 420-2 (oxidized) <=> NADP + DMAPP + coenzyme ferredoxin 420-2 (reduced)  (cytosol)

33. Oxalosuccinate:NADP+ oxidoreductase (decarboxylating), EC 1.1.1.42
   NADPH + CO2 + 2-Oxoglutarate => NADP + 2 H+ + Oxalosuccinate  (cytosol)

34. 2-oxoglutarate synthase (rev), EC 1.2.7.3
   CO2 + H+ + Succinyl-CoA + Reducedferredoxin <=> CoA + 2-Oxoglutarate + Oxidizedferredoxin  (cytosol)

35. rxn11732, EC 1.1.1.95
   NADH + 2-Oxoglutarate + H+ => NAD + 2-Hydroxyglutarate  (cytosol)

36. 2-oxobutanoate:ferredoxin 2-oxidoreductase (CoA-propionylating), EC 1.2.7.1, 1.2.7.2
   CoA + 2-Oxobutyrate + Oxidizedferredoxin <=> CO2 + H+ + Propionyl-CoA + Reducedferredoxin  (cytosol)

37. PDH2, EC 1.2.7.1
   CoA + Pyruvate + FMN + H+ => CO2 + Acetyl-CoA + FMNH2  (cytosol)

38. TMDSf, EC 2.1.1.45
   5-10-Methylenetetrahydrofolate + dUMP + FMNH2 <=> FMN + Tetrahydrofolate + dTMP  (cytosol)

39. glycine-cleavage system (lipoamide) irreversible, mitochondrial, EC 2.1.2.10
   Tetrahydrofolate + S-aminomethyldihydrolipoamide <=> NH3 + 5-10-Methylenetetrahydrofolate + Dihydrolipoamide  (cytosol)

40. rxn90004, EC 2.7.1.40
   Pyruvate + dCTP <=> Phosphoenolpyruvate + dCDP  (cytosol)

41. UTP:pyruvate O2-phosphotransferase, EC 2.7.1.40
   UDP + Phosphoenolpyruvate => Pyruvate + UTP  (cytosol)

42. rxn90005, EC 2.7.1.40
   Pyruvate + TTP <=> Phosphoenolpyruvate + dTDP  (cytosol)

43. ITP:pyruvate O2-phosphotransferase, EC 2.7.1.40
   Phosphoenolpyruvate + IDP => Pyruvate + ITP  (cytosol)

44. ITP:D-fructose-6-phosphate 1-phosphotransferase, EC 2.7.1.11
   ITP + D-fructose-6-phosphate => IDP + D-fructose-1,6-bisphosphate  (cytosol)

45. adentylate kinase (ITP), EC 2.7.4.3
   AMP + ITP <=> ADP + IDP  (cytosol)

46. ITP:Sedoheptulose 7-phosphate 1-phosphotransferase, EC 2.7.1.11
   ITP + Sedoheptulose7-phosphate => IDP + Sedoheptulose 1,7-bisphosphate  (cytosol)

47. UTP:D-fructose-6-phosphate 1-phosphotransferase, EC 2.7.1.11
   UTP + D-fructose-6-phosphate => UDP + D-fructose-1,6-bisphosphate  (cytosol)

48. UTP:Sedoheptulose 7-phosphate 1-phosphotransferase, EC 2.7.1.11
   UTP + Sedoheptulose7-phosphate => UDP + Sedoheptulose 1,7-bisphosphate  (cytosol)

49. ribonucleoside-triphosphate reductase (UTP) (flavodoxin)
   UTP + flavodoxin (reduced) <=> H2O + dUTP + flavodoxin (oxidized)  (cytosol)

50. flavodoxin reductase (NADPH), EC 1.18.1.2
   NADPH + H+ + flavodoxin (oxidized) <=> NADP + flavodoxin (reduced)  (cytosol)

51. ribonucleoside-triphosphate reductase (ATP) (flavodoxin)
   ATP + flavodoxin (reduced) <=> H2O + dATP + flavodoxin (oxidized)  (cytosol)

52. rxn90003, EC 2.7.2.3
   H+ + dATP + 3-Phosphoglycerate <=> dADP + 1,3-Bisphospho-D-glycerate  (cytosol)

53. 3-Phospho-D-glyceroyl phosphate phosphohydrolase, EC 3.6.1.7
   H2O + 1,3-Bisphospho-D-glycerate => Phosphate + 2 H+ + 3-Phosphoglycerate  (cytosol)

54. rxn90002, EC 2.7.2.3
   H+ + 3-Phosphoglycerate + dGTP <=> 1,3-Bisphospho-D-glycerate + dGDP  (cytosol)

55. ribonucleoside-triphosphate reductase (GTP) (flavodoxin)
   GTP + flavodoxin (reduced) <=> H2O + dGTP + flavodoxin (oxidized)  (cytosol)

56. NAD kinase (dGTP), EC 2.7.1.23
   NAD + dGTP => NADP + dGDP  (cytosol)

57. ribonucleoside-triphosphate reductase (CTP) (flavodoxin)
   CTP + flavodoxin (reduced) <=> H2O + dCTP + flavodoxin (oxidized)  (cytosol)

58. UDP-N-acetylglucosamine diphosphorylase, EC 2.7.7.23
   UTP + N-Acetyl-D-glucosamine1-phosphate <=> PPi + UDP-N-acetyl-D-galactosamine  (cytosol)

59. UDP-N-acetyl-D-galactosamine pyrophosphohydrolase (periplasm), EC 3.6.1.45
   H2O + UDP-N-acetyl-D-galactosamine => UMP + N-Acetyl-D-galactosamine 1-phosphate  (cytosol)

60. UDPMurAc(oyl-L-Ala-D-gamma-Glu-L-Lys-D-Ala-D-Ala):undecaprenyl-, EC 2.7.8.13
   Undecaprenylphosphate + UDP-N-acetylmuramoyl-L-alanyl-D-glutamyl-L-lysyl-D-alanyl-D-alanine <=> UMP + N-acetylmuramoyl-L-alanyl-D-glutamyl-L-lysyl-D-alanyl-D-alanine-diphosphoundecaprenol  (cytosol)

61. UDP-N-acetylglucosamine-N-acetylmuramyl-(pentapeptide)pyrophosphoryl-undecaprenol N-acetylglucosamine transferase, EC 2.4.1.227
   UDP-N-acetylglucosamine + N-acetylmuramoyl-L-alanyl-D-glutamyl-L-lysyl-D-alanyl-D-alanine-diphosphoundecaprenol <=> UDP + Undecaprenyl-diphospho-N-acetylmuramoyl-(N-acetylglucosamine)-L-alanyl-D-glutamyl-L-lysyl-D-alanyl-D-alanine  (cytosol)

62. Undecaprenyl-diphospho-N-acetylmuramoyl-(N-acetylglucosamine)-, EC 6.3.1.2
   ATP + NH3 + Undecaprenyl-diphospho-N-acetylmuramoyl-(N-acetylglucosamine)-L-alanyl-D-glutamyl-L-lysyl-D-alanyl-D-alanine => ADP + Phosphate + H+ + Undecaprenyl-diphospho-N-acetylmuramoyl-(N-acetylglucosamine)-L-alanyl-D-glutaminyl-L-lysyl-D-alanyl-D-alanine  (cytosol)

63. (S)-2-Aceto-2-hydroxybutanoate pyruvate-lyase (carboxylating), EC 2.2.1.6
   2-Oxobutyrate + 2-Hydroxyethyl-ThPP => TPP + 2-Aceto-2-hydroxybutanoate  (cytosol)

64. D-xylulose-5-phosphate:thiamin diphosphate, EC 2.2.1.1, 2.2.1.3
   TPP + D-Xylulose5-phosphate <=> Glyceraldehyde3-phosphate + 2-(1,2-Dihydroxyethyl)-TPP  (cytosol)

65. D-Sedoheptulose-7-phosphate:thiamin diphosphate, EC 2.2.1.1
   TPP + Sedoheptulose7-phosphate <=> ribose-5-phosphate + 2-(1,2-Dihydroxyethyl)-TPP  (cytosol)

66. CTP:Sedoheptulose 7-phosphate 1-phosphotransferase, EC 2.7.1.11
   CTP + Sedoheptulose7-phosphate => CDP + Sedoheptulose 1,7-bisphosphate  (cytosol)

67. CDP-diacylglycerol synthetase (n-C12:0), EC 2.7.7.41
   CTP + 1,2-didodecanoyl-sn-glycerol 3-phosphate <=> PPi + CDP-1,2-didodecanoylglycerol  (cytosol)

68. Phosphatidylglycerol synthase (n-C12:0), EC 2.7.8.5
   Glycerol-3-phosphate + CDP-1,2-didodecanoylglycerol <=> CMP + Phosphatidylglycerophosphate didodecanoyl  (cytosol)

69. phosphatidylglycerol phosphate phosphatase (n-C14:0), EC 3.1.3.27
   H2O + Phosphatidylglycerophosphate didodecanoyl => Phosphate + H+ + Phosphatidylglycerol didodecanoyl  (cytosol)

70. Phospholipase A1 (phosphatidylglycerol, n-C12:0) (periplasm), EC 3.1.1.32
   H2O + Phosphatidylglycerol didodecanoyl => H+ + ddca + 2-Acyl-sn-glycero-3-phosphoglycerol dodecanoyl  (cytosol)

71. 2-acyl-glycerophospho-ethanolamine acyltransferase (n-C12:0), EC 2.3.1.40
   ATP + H+ + ddca + 2-Acyl-sn-glycero-3-phosphoethanolamine dodecanoyl => PPi + AMP + phosphatidylethanolamine didodecanoyl  (cytosol)

72. Phospholipase A1 (phosphatidylethanolamine, n-C12:0) (periplasm), EC 3.1.1.32
   H2O + phosphatidylethanolamine didodecanoyl => H+ + ddca + 2-Acyl-sn-glycero-3-phosphoethanolamine dodecanoyl  (cytosol)

73. 2-acyl-glycerophospho-glycerol acyltransferase (n-C12:0), EC 2.3.1.40
   ATP + H+ + ddca + 2-Acyl-sn-glycero-3-phosphoglycerol dodecanoyl => PPi + AMP + Phosphatidylglycerol didodecanoyl  (cytosol)

74. Phospholipase A2 (phosphatidylglycerol, n-C12:0) (periplasm), EC 3.1.1.4
   H2O + Phosphatidylglycerol didodecanoyl => H+ + ddca + 1-Acyl-sn-glycero-3-phosphoglycerol dodecanoyl  (cytosol)

75. acyl-[acyl-carrier-protein] synthetase  (n-C12:0), EC 6.2.1.20
   ATP + H+ + ddca + ACP <=> PPi + AMP + Dodecanoyl-ACP  (cytosol)

76. 1-tetradecanoyl-sn-glycerol 3-phosphate O-acyltransferase (n-C12:0), EC 2.3.1.51
   Dodecanoyl-ACP + 1-dodecanoyl-sn-glycerol 3-phosphate => ACP + 1,2-didodecanoyl-sn-glycerol 3-phosphate  (cytosol)

77. tetradecanoyl-ACP:[acyl-carrier-protein] transferase, EC 2.3.1.1
   CoA + Myristoyl-ACP <=> Myristoyl-CoA + ACP  (cytosol)

78. G3POA_BS, EC 2.3.1.15
   Glycerol-3-phosphate + 0.1 Palmitoyl-CoA + 0.03 strcoa + 0.03 Myristoyl-CoA + 0.07 fa11coa + 0.17 fa12coa + 0.01 fa1coa + 0.2 fa3coa + 0.34 fa4coa + 0.05 fa6coa <=> CoA + 0.01 1ag3p_BS  (cytosol)

79. glycerol-3-phosphate O-acyltransferase, EC 2.3.1.15
   Glycerol-3-phosphate + 0.1 Palmitoyl-CoA + 0.03 strcoa + 0.03 Myristoyl-CoA + 0.07 Iso-C17:0 CoA + 0.17 Anteiso-C17:0 CoA + 0.01 Iso-C14:0 CoA + 0.2 Iso-C15:0 CoA + 0.34 Anteiso-C15:0 CoA + 0.05 Iso-C16:0 CoA <=> CoA + 0.01 1ag3p_BS  (cytosol)

80. myristoyl-glycerol-3-phosphate O-acyltransferase, EC 2.3.1.15
   Glycerol-3-phosphate + Myristoyl-CoA => CoA + 1-tetradecanoyl-sn-glycerol 3-phosphate  (cytosol)

81. 1-tetradecanoyl-sn-glycerol 3-phosphate O-acyltransferase (n-C14:0), EC 2.3.1.51
   Myristoyl-ACP + 1-tetradecanoyl-sn-glycerol 3-phosphate => ACP + 1,2-ditetradecanoyl-sn-glycerol 3-phosphate  (cytosol)

82. acyl-[acyl-carrier-protein] synthetase (n-C14:0), EC 6.2.1.20
   ATP + H+ + Myristic acid + ACP <=> PPi + AMP + Myristoyl-ACP  (cytosol)

83. glycerol-3-phosphate acyltransferase (C14:0), EC 2.3.1.15
   Glycerol-3-phosphate + Myristoyl-ACP => ACP + 1-tetradecanoyl-sn-glycerol 3-phosphate  (cytosol)

84. acyl-[acyl-carrier-protein] synthetase  (n-C14:1), EC 6.2.1.20
   ATP + H+ + ACP + tetradecenoate <=> PPi + AMP + Tetradecenoyl-ACP  (cytosol)

85. 1-tetradec-7-enoyl-sn-glycerol 3-phosphate O-acyltransferase (n-C14:1), EC 2.3.1.51
   Tetradecenoyl-ACP + 1-tetradec-7-enoyl-sn-glycerol 3-phosphate <=> ACP + 1,2-ditetradec-7-enoyl-sn-glycerol 3-phosphate  (cytosol)

86. acyl-[acyl-carrier-protein] synthetase  (n-C16:0), EC 6.2.1.20
   ATP + H+ + Palmitate + ACP <=> PPi + AMP + Palmitoyl-ACP  (cytosol)

87. 1-hexadecanoyl-sn-glycerol 3-phosphate O-acyltransferase (n-C16:0), EC 2.3.1.51
   Palmitoyl-ACP + 1-hexadecanoyl-sn-glycerol 3-phosphate => ACP + 1,2-dihexadecanoyl-sn-glycerol 3-phosphate  (cytosol)

88. acyl-[acyl-carrier-protein] synthetase  (n-C16:1), EC 6.2.1.20
   ATP + H+ + ACP + hexadecenoate <=> PPi + AMP + Hexadecenoyl-ACP  (cytosol)

89. 1-hexadec-7-enoyl-sn-glycerol 3-phosphate O-acyltransferase (n-C16:1), EC 2.3.1.51
   Hexadecenoyl-ACP + 1-hexadec-9-enoyl-sn-glycerol 3-phosphate => ACP + 1,2-dihexadec-9-enoyl-sn-glycerol 3-phosphate  (cytosol)

90. acyl-[acyl-carrier-protein] synthetase  (n-C18:1), EC 6.2.1.20
   ATP + H+ + ACP + octadecenoate => PPi + AMP + Octadecenoyl-ACP  (cytosol)

91. 1-octadec-7-enoyl-sn-glycerol 3-phosphate O-acyltransferase (n-C18:1), EC 2.3.1.51
   Octadecenoyl-ACP + 1-octadec-11-enoyl-sn-glycerol 3-phosphate <=> ACP + 1,2-dioctadec-11-enoyl-sn-glycerol 3-phosphate  (cytosol)

92. acyl-[acyl-carrier-protein] synthetase  (n-C8:0), EC 6.2.1.20
   ATP + H+ + octanoate + ACP <=> PPi + AMP + Octanoyl-ACP  (cytosol)

93. glycerol-3-phosphate acyltransferase (C14:1), EC 2.3.1.15
   Glycerol-3-phosphate + Tetradecenoyl-ACP <=> ACP + 1-tetradec-7-enoyl-sn-glycerol 3-phosphate  (cytosol)

94. glycerol-3-phosphate acyltransferase (C18:1), EC 2.3.1.15
   Glycerol-3-phosphate + Octadecenoyl-ACP <=> ACP + 1-octadec-11-enoyl-sn-glycerol 3-phosphate  (cytosol)

95. CDP-diacylglycerol synthetase (n-C18:1), EC 2.7.7.41
   CTP + 1,2-dioctadec-11-enoyl-sn-glycerol 3-phosphate <=> PPi + CDP-1,2-dioctadec-11-enoylglycerol  (cytosol)

96. Phosphatidylglycerol synthase (n-C18:1), EC 2.7.8.5
   Glycerol-3-phosphate + CDP-1,2-dioctadec-11-enoylglycerol <=> CMP + Phosphatidylglycerophosphate dioctadec-11-enoyl  (cytosol)

97. phosphatidylglycerol phosphate phosphatase (n-C18:1), EC 3.1.3.27
   H2O + Phosphatidylglycerophosphate dioctadec-11-enoyl => Phosphate + H+ + Phosphatidylglycerol dioctadec-11-enoyl  (cytosol)

98. cyclopropane fatty acid synthase (Phosphatidylglycerol, n-C18:0), EC 2.1.1.79
   2 S-Adenosyl-L-methionine + Phosphatidylglycerol dioctadec-11-enoyl => 2 S-Adenosyl-homocysteine + 2 H+ + cyclopropane phosphatidylglycerol dioctadec-11,12-cyclo-anoyl  (cytosol)

99. Phospholipase A1 (phosphatidylglycerol, n-C18:1) (periplasm), EC 3.1.1.32
   H2O + Phosphatidylglycerol dioctadec-11-enoyl => H+ + octadecenoate + 2-Acyl-sn-glycero-3-phosphoglycerol octadec-11-enoyl  (cytosol)

100. 2-acyl-glycerophospho-ethanolamine acyltransferase (n-C18:1), EC 2.3.1.40
   ATP + H+ + octadecenoate + 2-Acyl-sn-glycero-3-phosphoethanolamine octadec-11-enoyl => PPi + AMP + phosphatidylethanolamine dioctadec-11-enoyl  (cytosol)

101. cyclopropane fatty acid synthase (Phosphatidylethanolamine, n-C18:0), EC 2.1.1.79
   2 S-Adenosyl-L-methionine + phosphatidylethanolamine dioctadec-11-enoyl => 2 S-Adenosyl-homocysteine + 3 H+ + cyclopropane phosphatidylethanolamine dioctadec-11,12-cyclo-anoyl  (cytosol)

102. Phospholipase A1 (phosphatidylethanolamine, n-C18:1) (periplasm), EC 3.1.1.32
   H2O + phosphatidylethanolamine dioctadec-11-enoyl => H+ + octadecenoate + 2-Acyl-sn-glycero-3-phosphoethanolamine octadec-11-enoyl  (cytosol)

103. 2-acyl-glycerophospho-glycerol acyltransferase (n-C18:1), EC 2.3.1.40
   ATP + H+ + octadecenoate + 2-Acyl-sn-glycero-3-phosphoglycerol octadec-11-enoyl => PPi + AMP + Phosphatidylglycerol dioctadec-11-enoyl  (cytosol)

104. Phospholipase A2 (phosphatidylglycerol, n-C18:1) (periplasm), EC 3.1.1.4
   H2O + Phosphatidylglycerol dioctadec-11-enoyl => H+ + octadecenoate + 1-Acyl-sn-glycero-3-phosphoglycerol octadec-11-enoyl  (cytosol)

105. fatty-acid-CoA ligase (octadecenoate transport via vectoral Co-A coupling), EC 6.2.1.3
   ATP + CoA + H+ + octadecenoate => PPi + AMP + Octadecenoyl-CoA  (cytosol)

106. Phospholipase A2 (phosphatidylethanolamine, n-C18:1) (periplasm), EC 3.1.1.4
   H2O + phosphatidylethanolamine dioctadec-11-enoyl => H+ + L-2-Lysophosphatidylethanolamine + octadecenoate  (cytosol)

107. Phospholipase A2 (phosphatidylethanolamine, n-C18:0) (periplasm), EC 3.1.1.4
   H2O + phosphatidylethanolamine dioctadecanoyl <=> 3 H+ + ocdca + L-2-Lysophosphatidylethanolamine  (cytosol)

108. 2-acyl-glycerophospho-ethanolamine acyltransferase (n-C18:0), EC 2.3.1.40
   ATP + H+ + ocdca + 2-Acyl-sn-glycero-3-phosphoethanolamine (n-C18:0) => PPi + AMP + phosphatidylethanolamine dioctadecanoyl  (cytosol)

109. Phospholipase A1 (phosphatidylethanolamine, n-C18:0) (periplasm), EC 3.1.1.32
   H2O + phosphatidylethanolamine dioctadecanoyl => H+ + ocdca + 2-Acyl-sn-glycero-3-phosphoethanolamine (n-C18:0)  (cytosol)

110. 2-acyl-glycerophospho-glycerol acyltransferase (n-C18:0), EC 2.3.1.40
   ATP + H+ + ocdca + 2-Acyl-sn-glycero-3-phosphoglycerol octadecanoyl => PPi + AMP + Phosphatidylglycerol dioctadecanoyl  (cytosol)

111. Phospholipase A1 (phosphatidylglycerol, n-C18:0) (periplasm), EC 3.1.1.32
   H2O + Phosphatidylglycerol dioctadecanoyl => H+ + ocdca + 2-Acyl-sn-glycero-3-phosphoglycerol octadecanoyl  (cytosol)

112. fatty-acid-CoA ligase (octadecanoate transport via vectoral Co-A coupling), EC 6.2.1.3
   ATP + CoA + H+ + ocdca => PPi + AMP + strcoa  (cytosol)

113. stearoyl-1-acylglycerol-3-phosphate O-acyltransferase, EC 2.3.1.51
   strcoa + 1-octadecanoyl-sn-glycerol 3-phosphate => CoA + 1,2-dioctadecanoyl-sn-glycerol 3-phosphate  (cytosol)

114. CDP-diacylglycerol synthetase (n-C18:0), EC 2.7.7.41
   CTP + 1,2-dioctadecanoyl-sn-glycerol 3-phosphate <=> PPi + CDP-1,2-dioctadecanoylglycerol  (cytosol)

115. Phosphatidylglycerol synthase (n-C18:0), EC 2.7.8.5
   Glycerol-3-phosphate + CDP-1,2-dioctadecanoylglycerol <=> CMP + Phosphatidylglycerophosphate dioctadecanoyl  (cytosol)

116. phosphatidylglycerol phosphate phosphatase (n-C18:0), EC 3.1.3.27
   H2O + Phosphatidylglycerophosphate dioctadecanoyl => Phosphate + H+ + Phosphatidylglycerol dioctadecanoyl  (cytosol)

117. Phospholipase A2 (phosphatidylglycerol, n-C18:0) (periplasm), EC 3.1.1.4
   H2O + Phosphatidylglycerol dioctadecanoyl => H+ + ocdca + 1-Acyl-sn-glycero-3-phosphoglycerol octadecanoyl  (cytosol)

118. Phosphatidylserine syntase (n-C18:0), EC 2.7.8.8
   L-Serine + CDP-1,2-dioctadecanoylglycerol => CMP + H+ + phosphatidylserine dioctadecanoyl  (cytosol)

119. Phosphatidylserine decarboxylase (n-C18:0), EC 4.1.1.65
   2 H+ + phosphatidylserine dioctadecanoyl <=> CO2 + phosphatidylethanolamine dioctadecanoyl  (cytosol)

120. Phospholipase A1 (phosphatidate, n-C18:0) (periplasm), EC 3.1.1.32
   H2O + 1,2-dioctadecanoyl-sn-glycerol 3-phosphate => H+ + ocdca + 2-octadecanoyl-sn-glycerol 3-phosphate  (cytosol)

121. Phospholipase A2 (phosphatidate, n-C18:0) (periplasm), EC 3.1.1.4
   H2O + 1,2-dioctadecanoyl-sn-glycerol 3-phosphate => H+ + ocdca + 1-octadecanoyl-sn-glycerol 3-phosphate  (cytosol)

122. 1-octadecanoyl-sn-glycerol 3-phosphate O-acyltransferase (n-C18:0), EC 2.3.1.51
   Octadecanoyl-ACP + 1-octadecanoyl-sn-glycerol 3-phosphate => ACP + 1,2-dioctadecanoyl-sn-glycerol 3-phosphate  (cytosol)

123. Phosphatidylserine decarboxylase (n-C18:1), EC 4.1.1.65
   2 H+ + phosphatidylserine dioctadec-11-enoyl <=> CO2 + phosphatidylethanolamine dioctadec-11-enoyl  (cytosol)

124. Phosphatidylserine syntase (n-C18:1), EC 2.7.8.8
   L-Serine + CDP-1,2-dioctadec-11-enoylglycerol => CMP + H+ + phosphatidylserine dioctadec-11-enoyl  (cytosol)

125. Phospholipase A1 (phosphatidate, n-C18:1) (periplasm), EC 3.1.1.32
   H2O + 1,2-dioctadec-11-enoyl-sn-glycerol 3-phosphate => H+ + octadecenoate + 2-octadec-11-enoyl-sn-glycerol 3-phosphate  (cytosol)

126. Phospholipase A2 (phosphatidate, n-C18:1) (periplasm), EC 3.1.1.4
   H2O + 1,2-dioctadec-11-enoyl-sn-glycerol 3-phosphate => H+ + octadecenoate + 1-octadec-11-enoyl-sn-glycerol 3-phosphate  (cytosol)

127. CDP-diacylglycerol synthetase (n-C16:1), EC 2.7.7.41
   CTP + 1,2-dihexadec-9-enoyl-sn-glycerol 3-phosphate <=> PPi + CDP-1,2-dihexadec-9-enoylglycerol  (cytosol)

128. Phosphatidylglycerol synthase (n-C16:1), EC 2.7.8.5
   Glycerol-3-phosphate + CDP-1,2-dihexadec-9-enoylglycerol <=> CMP + Phosphatidylglycerophosphate dihexadec-9-enoyl  (cytosol)

129. phosphatidylglycerol phosphate phosphatase (n-C16:1), EC 3.1.3.27
   H2O + Phosphatidylglycerophosphate dihexadec-9-enoyl => Phosphate + H+ + Phosphatidylglycerol dihexadec-9-enoyl  (cytosol)

130. cyclopropane fatty acid synthase (Phosphatidylglycerol, n-C16:0), EC 2.1.1.79
   2 S-Adenosyl-L-methionine + Phosphatidylglycerol dihexadec-9-enoyl => 2 S-Adenosyl-homocysteine + 2 H+ + cyclopropane phosphatidylglycerol dihexadec-9,10-cyclo-anoyl  (cytosol)

131. Phospholipase A1 (phosphatidylglycerol, n-C16:1) (periplasm), EC 3.1.1.32
   H2O + Phosphatidylglycerol dihexadec-9-enoyl => H+ + hexadecenoate + 2-Acyl-sn-glycero-3-phosphoglycerol hexadec-9-enoyl  (cytosol)

132. 2-acyl-glycerophospho-ethanolamine acyltransferase (n-C16:1), EC 2.3.1.40
   ATP + H+ + hexadecenoate + 2-Acyl-sn-glycero-3-phosphoethanolamine hexadec-9-enoyl => PPi + AMP + phosphatidylethanolamine dihexadec-9enoyl  (cytosol)

133. cyclopropane fatty acid synthase (Phosphatidylethanolamine, n-C16:0), EC 2.1.1.79
   2 S-Adenosyl-L-methionine + phosphatidylethanolamine dihexadec-9enoyl => 2 S-Adenosyl-homocysteine + 3 H+ + cyclopropane phosphatidylethanolamine dihexadec-9,10-cyclo-anoyl  (cytosol)

134. Phospholipase A1 (phosphatidylethanolamine, n-C16:1) (periplasm), EC 3.1.1.32
   H2O + phosphatidylethanolamine dihexadec-9enoyl => H+ + hexadecenoate + 2-Acyl-sn-glycero-3-phosphoethanolamine hexadec-9-enoyl  (cytosol)

135. 2-acyl-glycerophospho-glycerol acyltransferase (n-C16:1), EC 2.3.1.40
   ATP + H+ + hexadecenoate + 2-Acyl-sn-glycero-3-phosphoglycerol hexadec-9-enoyl => PPi + AMP + Phosphatidylglycerol dihexadec-9-enoyl  (cytosol)

136. Phospholipase A2 (phosphatidylglycerol, n-C16:1) (periplasm), EC 3.1.1.4
   H2O + Phosphatidylglycerol dihexadec-9-enoyl => H+ + hexadecenoate + 1-Acyl-sn-glycero-3-phosphoglycerol hexadec-9-enoyl  (cytosol)

137. fatty-acid-CoA ligase (hexadecenoate transport via vectoral Co-A coupling), EC 6.2.1.3
   ATP + CoA + H+ + hexadecenoate => PPi + AMP + Hexadecenoyl-CoA  (cytosol)

138. Phospholipase A2 (phosphatidylethanolamine, n-C16:1) (periplasm), EC 3.1.1.4
   H2O + phosphatidylethanolamine dihexadec-9enoyl => H+ + hexadecenoate + 1-Acyl-sn-glycero-3-phosphoethanolamine hexadec-9-enoyl  (cytosol)

139. Phosphatidylserine decarboxylase (n-C16:1), EC 4.1.1.65
   2 H+ + phosphatidylserine dihexadec-9-enoyl <=> CO2 + phosphatidylethanolamine dihexadec-9enoyl  (cytosol)

140. Phosphatidylserine syntase (n-C16:1), EC 2.7.8.8
   L-Serine + CDP-1,2-dihexadec-9-enoylglycerol => CMP + H+ + phosphatidylserine dihexadec-9-enoyl  (cytosol)

141. Phospholipase A1 (phosphatidate, n-C16:1) (periplasm), EC 3.1.1.32
   H2O + 1,2-dihexadec-9-enoyl-sn-glycerol 3-phosphate => H+ + hexadecenoate + 2-hexadec-9-enoyl-sn-glycerol 3-phosphate  (cytosol)

142. Phospholipase A2 (phosphatidate, n-C16:1) (periplasm), EC 3.1.1.4
   H2O + 1,2-dihexadec-9-enoyl-sn-glycerol 3-phosphate => H+ + hexadecenoate + 1-hexadec-9-enoyl-sn-glycerol 3-phosphate  (cytosol)

143. glycerol-3-phosphate acyltransferase (C16:1), EC 2.3.1.15
   Glycerol-3-phosphate + Hexadecenoyl-ACP => ACP + 1-hexadec-9-enoyl-sn-glycerol 3-phosphate  (cytosol)

144. CDP-diacylglycerol synthetase (n-C16:0), EC 2.7.7.41
   CTP + 1,2-dihexadecanoyl-sn-glycerol 3-phosphate <=> PPi + CDP-1,2-dihexadecanoylglycerol  (cytosol)

145. Phosphatidylglycerol synthase (n-C16:0), EC 2.7.8.5
   Glycerol-3-phosphate + CDP-1,2-dihexadecanoylglycerol => CMP + Phosphatidylglycerophosphate dihexadecanoyl  (cytosol)

146. phosphatidylglycerol phosphate phosphatase (n-C16:0), EC 3.1.3.27
   H2O + Phosphatidylglycerophosphate dihexadecanoyl => Phosphate + H+ + Phosphatidylglycerol dihexadecanoyl  (cytosol)

147. Phospholipase A1 (phosphatidylglycerol, n-C16:0) (periplasm), EC 3.1.1.32
   H2O + Phosphatidylglycerol dihexadecanoyl => H+ + Palmitate + 2-Acyl-sn-glycero-3-phosphoglycerol hexadecanoyl  (cytosol)

148. 2-acyl-glycerophospho-ethanolamine acyltransferase (n-C16:0), EC 2.3.1.40
   ATP + H+ + Palmitate + 2-Acyl-sn-glycero-3-phosphoethanolamine (n-C16:0) => PPi + AMP + phosphatidylethanolamine dihexadecanoyl  (cytosol)